AGORA2 Enterococcus faecalis HH22: Cell wall biosynthesis
Organism: Enterococcus faecalis HH22
64 reactions and 29 genes.

1. CDP-glycerol polyglycerophosphate glycerophosphotransferase
   N-Acetyl-beta-D-mannosaminyl-1,4-N-acetyl-D- glucosaminyldiphosphoundecaprenol + 45 CDPglycerol ⇌ 45 CMP + 45 proton + Prenol-45n teichoic acid  (cytosol)
   Genes: UKU_RS11835 and UKU_RS17635

2. D-alanine-polyphosphoribitol ligase
   45 D-alanine + 45 ATP + Prenol-45n teichoic acid → 45 AMP + 45 Water + 45 Diphosphate + Prenol-45n teichoic acid-alanine substituted  (cytosol)
   Genes: UKU_RS18650 and UKU_RS18645 and UKU_RS18640 and UKU_RS18655

3. Teichoic acid D-alanine substituted export
   Peptidoglycan polymer (n-1 subunits) + Prenol-45n teichoic acid-alanine substituted ⇌ glycerol teichoic acid (n=45), linked, D-ala substituted + Undecaprenyl phosphate  (cytosol)
   Genes: (UKU_RS17600 or UKU_RS16405) and (UKU_RS16410 or UKU_RS17595)

4. UDP-N-acetylglucosamine:undecaprenylphosphate N-acetylglucosamine -1-phosphate transferase, EC 2.7.8.33
   UDP-N-acetyl-alpha-D-glucosamine(2-) + Undecaprenyl phosphate → UMP + Undecaprenyl diphospho N-acetyl-glucosamine  (cytosol)
   Genes: UKU_RS16470

5. Minor teichoic acid synthesis (n=30)
   Water + 30 UDP-N-acetyl-D-galactosamine(2-) + 30 UDPglucose ⇌ minor teichoic acid (acetylgalactosamine glucose phosphate, n=30) + 30 UDP + 30 UMP  (cytosol)

6. phospho-N-acetylmuramoyl-pentapeptide-transferase (gamma-glutamate), EC 2.7.8.13
   UDP-N-acetylmuramoyl-L-alanyl-gamma-D-glutamyl-L-lysyl-D-alanyl-D-alanine + Undecaprenyl phosphate → Undecaprenyl-diphospho-N-acetylmuramoyl-L-alanyl-gamma-D-glutamyl-L-lysyl-D-alanyl-D-alanine + UMP  (cytosol)
   Genes: UKU_RS10885

7. UDP-N-acetylglucosamine-N-acetylmuramyl-(pentapeptide)pyrophosphoryl-undecaprenol N-acetylglucosamine transferase, EC 2.4.1.227
   Undecaprenyl-diphospho-N-acetylmuramoyl-L-alanyl-gamma-D-glutamyl-L-lysyl-D-alanyl-D-alanine + UDP-N-acetyl-alpha-D-glucosamine(2-) → proton + Undecaprenyl-diphospho-N-acetylmuramoyl-(N-acetylglucosamine)-L-alanyl-gamma-D-glutamyl-L-lysyl-D-alanyl-D-alanine + UDP  (cytosol)
   Genes: UKU_RS10895

8. glutamine synthetase (uaaGgla), EC 6.3.1.2
   ATP + Ammonium + Undecaprenyl-diphospho-N-acetylmuramoyl-(N-acetylglucosamine)-L-alanyl-gamma-D-glutamyl-L-lysyl-D-alanyl-D-alanine → ADP + proton + hydrogenphosphate + Undecaprenyl-diphospho-N-acetylmuramoyl-(N-acetylglucosamine)-L-alanyl-D-isoglutaminyl-L-lysyl-D-alanyl-D-alanine  (cytosol)
   Genes: UKU_RS16295

9. phospho-N-acetylmuramoyl-pentapeptide-transferase (meso-2,6-diaminopimelate), EC 2.7.8.13
   Undecaprenyl phosphate + UDP-N-acetylmuramoyl-L-alanyl-D-glutamyl-meso-2,6-diaminopimeloyl-D-alanyl-D-alanine → Undecaprenyl-diphospho-N-acetylmuramoyl-L-alanyl-D-glutamyl-meso-2,6-diaminopimeloyl-D-alanyl-D-alanine + UMP  (cytosol)
   Genes: UKU_RS10885

10. UDP-N-acetylglucosamine-N-acetylmuramyl-(pentapeptide)pyrophosphoryl-undecaprenol N-acetylglucosamine transferase, EC 2.4.1.227
   UDP-N-acetyl-alpha-D-glucosamine(2-) + Undecaprenyl-diphospho-N-acetylmuramoyl-L-alanyl-D-glutamyl-meso-2,6-diaminopimeloyl-D-alanyl-D-alanine → proton + Undecaprenyl-diphospho-N-acetylmuramoyl-(N-acetylglucosamine)-L-ala-D-glu-meso-2,6-diaminopimeloyl-D-ala-D-ala + UDP  (cytosol)
   Genes: UKU_RS10895

11. glutamine synthetase (uaagmda), EC 6.3.1.2
   ATP + Ammonium + Undecaprenyl-diphospho-N-acetylmuramoyl-(N-acetylglucosamine)-L-ala-D-glu-meso-2,6-diaminopimeloyl-D-ala-D-ala → ADP + proton + hydrogenphosphate + Undecaprenyl-diphospho-N-acetylmuramoyl-(N-acetylglucosamine)-L-alanyl-D-glutaminyl-meso-2,6-diaminopimeloyl-D-alanyl-D-alanine  (cytosol)
   Genes: UKU_RS16295

12. Peptidoglycan subunit synthesis
   Peptidoglycan polymer (n-1 subunits) + proton + Undecaprenyl-diphospho-N-acetylmuramoyl-(N-acetylglucosamine)-L-ala-D-glu-meso-2,6-diaminopimeloyl-D-ala-D-ala → Peptidoglycan polymer (n subunits) + Carbon dioxide + Undecaprenyl diphosphate  (cytosol)
   Genes: UKU_RS11715 or UKU_RS09415 or UKU_RS14590

13. undecaprenyl-diphosphatase, EC 3.6.1.27
   Water + Undecaprenyl diphosphate → proton + hydrogenphosphate + Undecaprenyl phosphate  (cytosol)
   Genes: UKU_RS17365

14. Teichoic acid glucose substituted export
   Peptidoglycan polymer (n-1 subunits) + Prenol-45n teichoic acid-glucose substituted ⇌ glycerol teichoic acid (n=45), linked, glucose substituted + Undecaprenyl phosphate  (cytosol)
   Genes: (UKU_RS17595 or UKU_RS16410) and (UKU_RS17600 or UKU_RS16405)

15. Teichoic acid unsubstituted export
   Peptidoglycan polymer (n-1 subunits) + Prenol-45n teichoic acid ⇌ glycerol teichoic acid (n=45), linked, unsubstituted + Undecaprenyl phosphate  (cytosol)
   Genes: (UKU_RS16410 or UKU_RS17595) and (UKU_RS17600 or UKU_RS16405)

16. Polyglycerol-phosphate alpha-glucosyltransferase
   Prenol-45n teichoic acid + 45 UDPglucose ⇌ 45 proton + Prenol-45n teichoic acid-glucose substituted + 45 UDP  (cytosol)

17. Ethanolamine ammonia-lyase, EC 4.3.1.7
   Ethanolamine → Acetaldehyde + Ammonium  (cytosol)
   Genes: UKU_RS14065 or UKU_RS14060

18. glucosamine-1-phosphate N-acetyltransferase, EC 2.3.1.157
   Acetyl-CoA + D-Glucosamine 1-phosphate → N-Acetyl-D-glucosamine 1-phosphate + Coenzyme A + proton  (cytosol)
   Genes: 491075.3.2360_5_4.peg

19. glutamine synthetase (uaaAgld), EC 6.3.1.2
   ATP + Ammonium + Undecaprenyl-diphospho-N-acetylmuramoyl-(N-acetylglucosamine)-L-alanyl-D-glutamyl-L-lysyl-D-alanyl-D-alanine → ADP + proton + hydrogenphosphate + Undecaprenyl-diphospho-N-acetylmuramoyl-(N-acetylglucosamine)-L-alanyl-D-glutaminyl-L-lysyl-D-alanyl-D-alanine  (cytosol)
   Genes: UKU_RS16295

20. Hexadecanoyl(palmitoyl)-glycerol-3-phosphate O-acyltransferase
   Glycerol 3-phosphate + fa6coa,Iso-C16:0 CoA Isohexadecanoyl-CoA ⇌ 1-hexadecanoyl-sn-glycerol 3-phosphate + Coenzyme A  (cytosol)
   Genes: UKU_RS06165 and UKU_RS14120

21. isoheptadecanoyl-UDP-glucosyltransferase (monoglucosyl)
   1,2-Diisoheptadecanoyl-sn-glycerol + UDPglucose ⇌ proton + Monoglucosyl-1,2 diisoheptadecanoylglycerol + UDP  (cytosol)

22. isoheptadecanoyl-UDP-glucosyltransferase (diglucosyl)
   Monoglucosyl-1,2 diisoheptadecanoylglycerol + UDPglucose ⇌ Diglucosyl-1,2 diisoheptadecanoylglycerol + proton + UDP  (cytosol)

23. isoheptadecanoyl-lipoteichoic acid synthesis (n=24), linked, unsubstituted, EC 2.7.8.12
   24 CDPglycerol + Diglucosyl-1,2 diisoheptadecanoylglycerol ⇌ 24 CMP + 24 proton + Isoheptadecanoyllipoteichoic acid (n=24), linked, unsubstituted  (cytosol)
   Genes: UKU_RS17635

24. Isoheptadecanoyl-lipoteichoic acid synthesis n=24 linked glucose substituted
   Isoheptadecanoyllipoteichoic acid (n=24), linked, unsubstituted + 24 UDPglucose ⇌ 24 proton + Isoheptadecanoyllipoteichoic acid (n=24), linked, glucose substituted + 24 UDP  (cytosol)

25. Isoheptadecanoyl-lipoteichoic acid synthesis n=24 unlinked D-alanine substituted
   24 D-alanine + 24 ATP + Isoheptadecanoyllipoteichoic acid (n=24), linked, unsubstituted → 24 AMP + 24 Water + Isoheptadecanoyllipoteichoic acid (n=24), linked, D-alanine substituted + 24 Diphosphate  (cytosol)
   Genes: UKU_RS18640

26. isoheptadecanoyl-lipoteichoic acid synthesis (n=24), linked, N-acetylglucosamine substituted, EC 2.7.8.-
   Isoheptadecanoyllipoteichoic acid (n=24), linked, unsubstituted + 24 UDP-N-acetyl-alpha-D-glucosamine(2-) ⇌ 24 proton + Isoheptadecanoyllipoteichoic acid (n=24), linked, N-acetyl-D-glucosamine + 24 UDP  (cytosol)
   Genes: UKU_RS16470

27. phosphoglucosamine mutase, EC 5.4.2.10
   D-Glucosamine 1-phosphate ⇌ D-Glucosamine 6-phosphate  (cytosol)
   Genes: 491075.3.1860_3.peg

28. Stearoyl-glycerol-3-phosphate O-acyltransferase
   Glycerol 3-phosphate + Stearoyl-CoA (n-C18:0CoA) → 1-octadecanoyl-sn-glycerol 3-phosphate + Coenzyme A  (cytosol)
   Genes: UKU_RS14120 and UKU_RS06165

29. Stearoyl-UDP-glucosyltransferase monoglucosyl
   1,2-Diacyl-sn-glycerol (dioctadecanoyl, n-C18:0) + UDPglucose → proton + Monoglucosyl-1,2 distearoylglycerol + UDP  (cytosol)

30. Stearoyl-UDP-glucosyltransferase diglucosyl
   Monoglucosyl-1,2 distearoylglycerol + UDPglucose → Diglucosyl-1,2 distearoylglycerol + proton + UDP  (cytosol)

31. stearoyl-lipoteichoic acid synthesis (n=24), linked, unsubstituted, EC 2.7.8.12
   24 CDPglycerol + Diglucosyl-1,2 distearoylglycerol ⇌ 24 CMP + 24 proton + Stearoyllipoteichoic acid (n=24), linked, unsubstituted  (cytosol)
   Genes: UKU_RS17635

32. Stearoyl-lipoteichoic acsd synthesis n=24 linked glucose substituted
   Stearoyllipoteichoic acid (n=24), linked, unsubstituted + 24 UDPglucose ⇌ 24 proton + Stearoyllipoteichoic acid (n=24), linked, glucose substituted + 24 UDP  (cytosol)

33. Stearoyl-lipoteichoic acid synthesis n=24 unlinked D-alanine substituted
   24 D-alanine + 24 ATP + Stearoyllipoteichoic acid (n=24), linked, unsubstituted → 24 AMP + 24 Water + 24 Diphosphate + Stearoyllipoteichoic acid (n=24), linked, D-alanine substituted  (cytosol)
   Genes: UKU_RS18640

34. stearoyl-lipoteichoic acid synthesis (n=24), linked, N-acetylglucosamine substituted, EC 2.7.8.-
   Stearoyllipoteichoic acid (n=24), linked, unsubstituted + 24 UDP-N-acetyl-alpha-D-glucosamine(2-) ⇌ 24 proton + Stearoyllipoteichoic acid (n=24), linked, N-acetyl-D-glucosamine + 24 UDP  (cytosol)
   Genes: UKU_RS16470

35. Tetradecanoyl-CoA(myristoyl)-glycerol-3-phosphate O-acyltransferase
   Glycerol 3-phosphate + Tetradecanoyl-CoA (n-C14:0CoA) ⇌ 1-tetradecanoyl-sn-glycerol 3-phosphate + Coenzyme A  (cytosol)
   Genes: UKU_RS06165 and UKU_RS14120

36. DTDP-4-Dehydrorhamnose 3, 5-Epimerase, EC 5.1.3.13
   dTDP-4-dehydro-6-deoxy-alpha-D-glucose(2-) → dTDP-4-dehydro-6-deoxy-L-mannose(2-)  (cytosol)
   Genes: UKU_RS16445

37. myristoyl-lipoteichoic acid synthesis (n=24), linked, unsubstituted, EC 2.7.8.12
   24 CDPglycerol + Diglucosyl-1,2 dimyristoylglycerol ⇌ 24 CMP + 24 proton + Myristoyllipoteichoic acid (n=24), linked, unsubstituted  (cytosol)
   Genes: UKU_RS17635

38. Myristoyl-lipoteichoic acid synthesis n=24 unlinked D-alanine substituted
   24 D-alanine + 24 ATP + Myristoyllipoteichoic acid (n=24), linked, unsubstituted → 24 AMP + 24 Water + Myristoyllipoteichoic acid (n=24), linked, D-alanine substituted + 24 Diphosphate  (cytosol)
   Genes: UKU_RS18640

39. myristoyl-lipoteichoic acid synthesis (n=24), linked, N-acetylglucosamine substituted, EC 2.7.8.-
   Myristoyllipoteichoic acid (n=24), linked, unsubstituted + 24 UDP-N-acetyl-alpha-D-glucosamine(2-) ⇌ 24 proton + Myristoyllipoteichoic acid (n=24), linked, N-acetyl-D-glucosamine + 24 UDP  (cytosol)
   Genes: UKU_RS16470

40. palmitoyl-lipoteichoic acid synthesis (n=24), linked, unsubstituted, EC 2.7.8.12
   24 CDPglycerol + Diglucosyl-1,2 dipalmitoylglycerol ⇌ 24 CMP + 24 proton + Palmitoyllipoteichoic acid (n=24), linked, unsubstituted  (cytosol)
   Genes: UKU_RS17635

41. Palmitoyl-lipoteichoic acid synthesis n=24 unlinked D-alanine substituted
   24 D-alanine + 24 ATP + Palmitoyllipoteichoic acid (n=24), linked, unsubstituted → 24 AMP + 24 Water + Palmitoyllipoteichoic acid (n=24), linked, D-alanine substituted + 24 Diphosphate  (cytosol)
   Genes: UKU_RS18640

42. palmitoyl-lipoteichoic acid synthesis (n=24), linked, N-acetylglucosamine substituted, EC 2.7.8.-
   Palmitoyllipoteichoic acid (n=24), linked, unsubstituted + 24 UDP-N-acetyl-alpha-D-glucosamine(2-) ⇌ 24 proton + Palmitoyllipoteichoic acid (n=24), linked, N-acetyl-D-glucosamine + 24 UDP  (cytosol)
   Genes: UKU_RS16470

43. anteisopentadecanoyl-lipoteichoic acid synthesis (n=24), linked, unsubstituted, EC 2.7.8.12
   24 CDPglycerol + Diglucosyl-1,2 dianteisopentadecanoylglycerol ⇌ Anteisopentadecanoyllipoteichoic acid (n=24), linked, unsubstituted + 24 CMP + 24 proton  (cytosol)
   Genes: UKU_RS17635

44. Anteisopentadecanoyl-lipoteichoic acid synthesis n=24 unlinked D-alanine substituted
   Anteisopentadecanoyllipoteichoic acid (n=24), linked, unsubstituted + 24 D-alanine + 24 ATP → Anteisopentadecanoyllipoteichoic acid (n=24), linked, D-alanine substituted + 24 AMP + 24 Water + 24 Diphosphate  (cytosol)
   Genes: UKU_RS18640

45. anteisopentadecanoyl-lipoteichoic acid synthesis (n=24), linked, N-acetylglucosamine substituted, EC 2.7.8.-
   Anteisopentadecanoyllipoteichoic acid (n=24), linked, unsubstituted + 24 UDP-N-acetyl-alpha-D-glucosamine(2-) ⇌ Anteisopentadecanoyllipoteichoic acid (n=24), linked, N-acetyl-D-glucosamine + 24 proton + 24 UDP  (cytosol)
   Genes: UKU_RS16470

46. anteisoheptadecanoyl-lipoteichoic acid synthesis (n=24), linked, unsubstituted, EC 2.7.8.12
   24 CDPglycerol + Diglucosyl-1,2 dianteisoheptadecanoylglycerol ⇌ Anteisoheptadecanoyllipoteichoic acid (n=24), linked, unsubstituted + 24 CMP + 24 proton  (cytosol)
   Genes: UKU_RS17635

47. Anteisoheptadecanoyl-lipoteichoic acid synthesis n=24 linked glucose substituted
   Anteisoheptadecanoyllipoteichoic acid (n=24), linked, unsubstituted + 24 UDPglucose ⇌ Anteisoheptadecanoyllipoteichoic acid (n=24), linked, glucose substituted + 24 proton + 24 UDP  (cytosol)

48. Anteisoheptadecanoyl-lipoteichoic acid synthesis n=24 unlinked D-alanine substituted
   Anteisoheptadecanoyllipoteichoic acid (n=24), linked, unsubstituted + 24 D-alanine + 24 ATP → Anteisoheptadecanoyllipoteichoic acid (n=24), linked, D-alanine substituted + 24 AMP + 24 Water + 24 Diphosphate  (cytosol)
   Genes: UKU_RS18640

49. anteisoheptadecanoyl-lipoteichoic acid synthesis (n=24), linked, N-acetylglucosamine substituted, EC 2.7.8.-
   Anteisoheptadecanoyllipoteichoic acid (n=24), linked, unsubstituted + 24 UDP-N-acetyl-alpha-D-glucosamine(2-) ⇌ Anteisoheptadecanoyllipoteichoic acid (n=24), linked, N-acetyl-D-glucosamine + 24 proton + 24 UDP  (cytosol)
   Genes: UKU_RS16470

50. isotetradecanoyl-lipoteichoic acid synthesis (n=24), linked, unsubstituted, EC 2.7.8.12
   24 CDPglycerol + Diglucosyl-1,2 diisotetradecanoylglycerol ⇌ 24 CMP + 24 proton + Isotetradecanoyllipoteichoic acid (n=24), linked, unsubstituted  (cytosol)
   Genes: UKU_RS17635

51. Isotetradecanoyl-lipoteichoic acid synthesis n=24 unlinked D-alanine substituted
   24 D-alanine + 24 ATP + Isotetradecanoyllipoteichoic acid (n=24), linked, unsubstituted → 24 AMP + 24 Water + Isotetradecanoyllipoteichoic acid (n=24), linked, D-alanine substituted + 24 Diphosphate  (cytosol)
   Genes: UKU_RS18640

52. isotetradecanoyl-lipoteichoic acid synthesis (n=24), linked, N-acetylglucosamine substituted, EC 2.7.8.-
   Isotetradecanoyllipoteichoic acid (n=24), linked, unsubstituted + 24 UDP-N-acetyl-alpha-D-glucosamine(2-) ⇌ 24 proton + Isotetradecanoyllipoteichoic acid (n=24), linked, N-acetyl-D-glucosamine + 24 UDP  (cytosol)
   Genes: UKU_RS16470

53. isopentadecanoyl-lipoteichoic acid synthesis (n=24), linked, unsubstituted, EC 2.7.8.12
   24 CDPglycerol + Diglucosyl-1,2 diisopentadecanoylglycerol ⇌ 24 CMP + 24 proton + Isopentadecanoyllipoteichoic acid (n=24), linked, unsubstituted  (cytosol)
   Genes: UKU_RS17635

54. Isopentadecanoyl-lipoteichoic acid synthesis n=24 unlinked D-alanine substituted
   24 D-alanine + 24 ATP + Isopentadecanoyllipoteichoic acid (n=24), linked, unsubstituted → 24 AMP + 24 Water + Isopentadecanoyllipoteichoic acid (n=24), linked, D-alanine substituted + 24 Diphosphate  (cytosol)
   Genes: UKU_RS18640

55. isopentadecanoyl-lipoteichoic acid synthesis (n=24), linked, N-acetylglucosamine substituted, EC 2.7.8.-
   Isopentadecanoyllipoteichoic acid (n=24), linked, unsubstituted + 24 UDP-N-acetyl-alpha-D-glucosamine(2-) ⇌ 24 proton + Isopentadecanoyllipoteichoic acid (n=24), linked, N-acetyl-D-glucosamine + 24 UDP  (cytosol)
   Genes: UKU_RS16470

56. isohexadecanoyl-lipoteichoic acid synthesis (n=24), linked, unsubstituted, EC 2.7.8.12
   24 CDPglycerol + Diglucosyl-1,2 diisohexadecanoylglycerol ⇌ 24 CMP + 24 proton + Isohexadecanoyllipoteichoic acid (n=24), linked, unsubstituted  (cytosol)
   Genes: UKU_RS17635

57. Isohexadecanoyl-lipoteichoic acid synthesis n=24 unlinked D-alanine substituted
   24 D-alanine + 24 ATP + Isohexadecanoyllipoteichoic acid (n=24), linked, unsubstituted → 24 AMP + 24 Water + Isohexadecanoyllipoteichoic acid (n=24), linked, D-alanine substituted + 24 Diphosphate  (cytosol)
   Genes: UKU_RS18640

58. isohexadecanoyl-lipoteichoic acid synthesis (n=24), linked, N-acetylglucosamine substituted, EC 2.7.8.-
   Isohexadecanoyllipoteichoic acid (n=24), linked, unsubstituted + 24 UDP-N-acetyl-alpha-D-glucosamine(2-) ⇌ 24 proton + Isohexadecanoyllipoteichoic acid (n=24), linked, N-acetyl-D-glucosamine + 24 UDP  (cytosol)
   Genes: UKU_RS16470

59. UDP-N-acetylenolpyruvoylglucosamine reductase, EC 1.1.1.158
   proton + Nicotinamide adenine dinucleotide phosphate - reduced + UDP-N-acetyl-3-O-(1-carboxyvinyl)-D-glucosamine → Nicotinamide adenine dinucleotide phosphate + UDP-N-acetylmuramate  (cytosol)
   Genes: UKU_RS18585

60. UDP-N-acetylmuramoyl-L-alanine synthetase, EC 6.3.2.8
   L-alanine + ATP + UDP-N-acetylmuramate → ADP + proton + hydrogenphosphate + UDP-N-acetylmuramoyl-L-alanine  (cytosol)
   Genes: UKU_RS15375

61. UDP-N-acetylmuramoyl-L-alanyl-D-glutamate synthetase, EC 6.3.2.9
   ATP + D-Glutamate + UDP-N-acetylmuramoyl-L-alanine → ADP + proton + hydrogenphosphate + UDP-N-acetylmuramoyl-L-alanyl-D-glutamate  (cytosol)
   Genes: UKU_RS10890

62. UDP-N-acetylmuramoyl-L-alanyl-D-glutamyl-meso-2,6-diaminopimelate synthetase, EC 6.3.2.13
   meso-2,6-Diaminoheptanedioate + ATP + UDP-N-acetylmuramoyl-L-alanyl-D-glutamate → ADP + proton + hydrogenphosphate + UDP-N-acetylmuramoyl-L-alanyl-D-gamma-glutamyl-meso-2,6-diaminopimelate  (cytosol)

63. UDP-N-acetylmuramoyl-L-alanyl-D-glutamyl-meso-2,6-diaminopimeloyl-D-alanyl-D-alanine synthetase, EC 6.3.2.15
   D-Alanyl-D-alanine + ATP + UDP-N-acetylmuramoyl-L-alanyl-D-gamma-glutamyl-meso-2,6-diaminopimelate → ADP + proton + hydrogenphosphate + UDP-N-acetylmuramoyl-L-alanyl-D-glutamyl-meso-2,6-diaminopimeloyl-D-alanyl-D-alanine  (cytosol)

64. Undecaprenyl diphosphate synthase, EC 2.5.1.31
   Farnesyl diphosphate + 8 Isopentenyl diphosphate → 8 Diphosphate + Undecaprenyl diphosphate  (cytosol)
   Genes: UKU_RS17645